A KEGG organism pathway
Organism: Prosthecochloris sp. SCSIO W1101 (Prokaryotes > Bacteria > Chlorobiota > Prosthecochloris)
Genes are placed on KEGG's reference pathway by orthology. The organism may not use every step.

[Reactions]
* Malonyl-CoA + Acyl-carrier protein => Malonyl-[acyl-carrier protein]. Malonyl-CoA + Acyl-carrier protein <=> CoA + Malonyl-[acyl-carrier protein] (R01626, EC 2.3.1.39). Catalysed by [acyl-carrier-protein] S-malonyltransferase: fabD (OO006_00865).
* Apo-[acyl-carrier protein] => Acyl-carrier protein. CoA + Apo-[acyl-carrier protein] <=> Adenosine 3',5'-bisphosphate + Acyl-carrier protein (R01625, EC 2.7.8.7). Catalysed by holo-[acyl-carrier protein] synthase: acpS (OO006_13190).

[Other genes on the map]
* acpP (OO006_00855): acyl carrier protein [K02078]

Name of this pathway: Mycolic acid biosynthesis - Prosthecochloris sp. SCSIO W1101
KEGG pathway prow00074
Class: Metabolism > Lipid metabolism
